# Metabolic pathways - Peromyscus leucopus (white-footed mouse) (part 13 of 15)
KEGG pathway pleu01100
Organism: Peromyscus leucopus (white-footed mouse) (Eukaryotes > Animals > Mammals > Rodents)
Genes are placed on KEGG's reference pathway by orthology. The organism may not use every step.

## Further reactions
* Butanoic acid <=> Butanoyl-CoA. ATP + Butanoic acid + CoA <=> AMP + Diphosphate + Butanoyl-CoA (R01176, EC 6.2.1.2). Catalysed by medium-chain acyl-CoA synthetase: Acsm5 (114692157), 114692158, Acsm4 (114692160), Acsm3 (114692164); medium-chain acyl-CoA ligase / lipoate-activating enzyme: Acsm1 (114692159).
* Pyridoxal <=> 4-Pyridoxate. Pyridoxal + Oxygen + H2O <=> 4-Pyridoxate + Hydrogen peroxide (R01709, EC 1.2.3.1). Catalysed by aldehyde oxidase: 114704265, 114704588, 114704606, 114704613.
* Pyridoxal <=> Pyridoxamine. Pyridoxamine + H2O + Oxygen <=> Pyridoxal + Ammonia + Hydrogen peroxide (R01710, EC 1.4.3.5). Catalysed by pyridoxamine 5'-phosphate oxidase: Pnpo.
* Pyridoxal <=> Pyridoxine. Pyridoxine + Oxygen <=> Pyridoxal + Hydrogen peroxide (R01711, EC 1.4.3.5). Catalysed by pyridoxamine 5'-phosphate oxidase: Pnpo.
* (R)-S-Lactoylglutathione <=> (R)-Lactate. (R)-S-Lactoylglutathione + H2O <=> Glutathione + (R)-Lactate (R01736, EC 3.1.2.6). Catalysed by hydroxyacylglutathione hydrolase: Hagh (114681221).
* D-Sorbitol <=> alpha-D-Glucose. D-Sorbitol + NADP+ <=> alpha-D-Glucose + NADPH + H+ (R01787, EC 1.1.1.21). Catalysed by aldehyde reductase: 114691033, 114691034, 114691036, 114691037, 114691039.
* Sedoheptulose <=> Sedoheptulose 7-phosphate. ATP + Sedoheptulose <=> ADP + Sedoheptulose 7-phosphate (R01844, EC 2.7.1.14). Catalysed by sedoheptulokinase: Shpk (114706338).
* D-Glucosamine <=> D-Glucosamine 6-phosphate. ATP + D-Glucosamine <=> ADP + D-Glucosamine 6-phosphate (R01961, EC 2.7.1.1). Catalysed by hexokinase: Hk3, Hk2, Hk1, Hkdc1.
* Histamine <=> Imidazole-4-acetaldehyde. Histamine + Oxygen + H2O <=> Imidazole-4-acetaldehyde + Ammonia + Hydrogen peroxide (R02150, EC 1.4.3.22). Catalysed by diamine oxidase: 114700050, 114700051, 114700052, 114700053.
* Imidazole-4-acetaldehyde <=> Imidazole-4-acetate. Imidazole-4-acetaldehyde + NAD+ + H2O <=> Imidazole-4-acetate + NADH + H+ (R04065, EC 1.2.1.3). Catalysed by aldehyde dehydrogenase (NAD+): Aldh2, Aldh3a2, Aldh1b1, Aldh16a1; aldehyde dehydrogenase family 9 member A1: Aldh9a1, 114694603, 114695271; aldehyde dehydrogenase family 7 member A1: Aldh7a1.
* Histamine <=> N-Methylhistamine. S-Adenosyl-L-methionine + Histamine <=> S-Adenosyl-L-homocysteine + N-Methylhistamine (R02155, EC 2.1.1.8). Catalysed by histamine N-methyltransferase: Hnmt (114692749).
* N-Methylhistamine <=> Methylimidazole acetaldehyde. N-Methylhistamine + H2O + Oxygen <=> Methylimidazole acetaldehyde + Ammonia + Hydrogen peroxide (R04674, EC 1.4.3.22, 1.4.3.4). Catalysed by monoamine oxidase: Maob, 114697631; diamine oxidase: 114700050, 114700051, 114700052, 114700053.
* Methylimidazole acetaldehyde <=> Methylimidazoleacetic acid. Methylimidazole acetaldehyde + NAD+ + H2O <=> Methylimidazoleacetic acid + NADH + H+ (R04996, EC 1.2.1.5). Catalysed by aldehyde dehydrogenase (NAD(P)+): Aldh3a1, Aldh3b1, 114695284, 114695306.
* 5alpha-Pregnane-3,20-dione <=> Progesterone. 5alpha-Pregnane-3,20-dione + NADP+ <=> Progesterone + NADPH + H+ (R02208, EC 1.3.1.22). Catalysed by 3-oxo-5-alpha-steroid 4-dehydrogenase 1: Srd5a1; 3-oxo-5-alpha-steroid 4-dehydrogenase 2: Srd5a2; 3-oxo-5-alpha-steroid 4-dehydrogenase 3 / polyprenol reductase: Srd5a3.
* Prostaglandin H2 <=> Prostaglandin G2. Prostaglandin H2 + Acceptor + H2O <=> Prostaglandin G2 + Reduced acceptor (R00073, EC 1.14.99.1). Catalysed by prostaglandin-endoperoxide synthase 1: Ptgs1 (114704719); prostaglandin-endoperoxide synthase 2: Ptgs2 (114696775).
* Prostaglandin G2 <=> Arachidonate. Arachidonate + 2 Oxygen <=> Prostaglandin G2 (R01590, EC 1.14.99.1). Catalysed by prostaglandin-endoperoxide synthase 1: Ptgs1; prostaglandin-endoperoxide synthase 2: Ptgs2.
* Arachidonate <=> Phosphatidylcholine. Phosphatidylcholine + H2O <=> 1-Acyl-sn-glycero-3-phosphocholine + Arachidonate (R01317, EC 3.1.1.4). Catalysed by secretory phospholipase A2: 114681301, Pla2g1b, 114681335, 114682603, Pla2g12a, 114687364, 114687366, 114687369, 114689085, 114689271, 114689380, Pla2g3, Pla2g2e, Pla2g2d, Pla2g2f, Pla2g5, Pla2g2a, Pla2g2c, 114703420, 114707339, Pla2g12b, 119086582, 119086583, 119087084, 119087086, 119087201; phospholipase B1, membrane-associated: Plb1; cytosolic phospholipase A2: Pla2g4e, Pla2g4b, Pla2g4d, Pla2g4f, Pla2g4a, Pla2g4c; calcium-independent phospholipase A2: Pla2g6; HRAS-like suppressor 3: 114680680.
* Arachidonate <=> 12(S)-HPETE. Arachidonate + Oxygen <=> 12(S)-HPETE (R01596, EC 1.13.11.31). Catalysed by arachidonate 12-lipoxygenase: Alox12 (114693220), 114693221.
* 12(S)-HPETE <=> Hepoxilin A3 (R07039, EC 5.4.4.7). Catalysed by hydroperoxy icosatetraenoate dehydratase/isomerase: Aloxe3 (114693158).
* 12(S)-HPETE <=> Hepoxilin B3 (R07040, EC 5.4.4.7). Catalysed by hydroperoxy icosatetraenoate dehydratase/isomerase: Aloxe3.
* Arachidonate <=> 12(R)-HPETE. Arachidonate + Oxygen <=> 12(R)-HPETE (R07038, EC 1.13.11.-). Catalysed by arachidonate 12-lipoxygenase (R-type): Alox12b (114693238).
* Arachidonate <=> 14,15-EET. Arachidonate + Oxygen + NADPH + H+ <=> 14,15-EET + NADP+ + H2O (R07048, EC 1.14.14.1). Catalysed by cytochrome P450 family 2 subfamily B: 114681539, 114681540, 114685303, 114685307, 114685311, 114709908; cytochrome P450 family 2 subfamily C: 114687277, 114687280, 114702468, 114702470, 114706456, 114706863, 114706876, 114706883, 114706891, 114706892; cytochrome P450 family 2 subfamily J: 114681971, 114681974, 114681989, 114681994, 114689366, 114693759, 114693760, 114693761, 114693762, 114693764.
* 14,15-EET <=> 14,15-DHET. 14,15-EET + H2O <=> 14,15-DHET (R07108, EC 3.3.2.10). Catalysed by soluble epoxide hydrolase / lipid-phosphate phosphatase: Ephx2.
* Arachidonate <=> 11,12-EET. Arachidonate + Oxygen + NADPH + H+ <=> 11,12-EET + NADP+ + H2O (R07050, EC 1.14.14.1). Catalysed by cytochrome P450 family 2 subfamily B: 114681539, 114681540, 114685303, 114685307, 114685311, 114709908; cytochrome P450 family 2 subfamily C: 114687277, 114687280, 114702468, 114702470, 114706456, 114706863, 114706876, 114706883, 114706891, 114706892; cytochrome P450 family 2 subfamily J: 114681971, 114681974, 114681989, 114681994, 114689366, 114693759, 114693760, 114693761, 114693762, 114693764; long-chain fatty acid omega-monooxygenase: 114706710, 114706721, 114706732.
* 11,12-EET <=> 11,12-DHET. 11,12-EET + H2O <=> 11,12-DHET (R07109, EC 3.3.2.10). Catalysed by soluble epoxide hydrolase / lipid-phosphate phosphatase: Ephx2.
* Arachidonate <=> 8,9-EET. Arachidonate + Oxygen + NADPH + H+ <=> 8,9-EET + NADP+ + H2O (R07051, EC 1.14.14.1). Catalysed by cytochrome P450 family 2 subfamily B: 114681539, 114681540, 114685303, 114685307, 114685311, 114709908; cytochrome P450 family 2 subfamily C: 114687277, 114687280, 114702468, 114702470, 114706456, 114706863, 114706876, 114706883, 114706891, 114706892; cytochrome P450 family 2 subfamily J: 114681971, 114681974, 114681989, 114681994, 114689366, 114693759, 114693760, 114693761, 114693762, 114693764.
* 8,9-EET <=> 8,9-DHET. 8,9-EET + H2O <=> 8,9-DHET (R07110, EC 3.3.2.10). Catalysed by soluble epoxide hydrolase / lipid-phosphate phosphatase: Ephx2.
* Arachidonate <=> 5,6-EET. Arachidonate + Oxygen + NADPH + H+ <=> 5,6-EET + NADP+ + H2O (R07052, EC 1.14.14.1). Catalysed by cytochrome P450 family 2 subfamily B: 114681539, 114681540, 114685303, 114685307, 114685311, 114709908; cytochrome P450 family 2 subfamily C: 114687277, 114687280, 114702468, 114702470, 114706456, 114706863, 114706876, 114706883, 114706891, 114706892; cytochrome P450 family 2 subfamily J: 114681971, 114681974, 114681989, 114681994, 114689366, 114693759, 114693760, 114693761, 114693762, 114693764.
* 5,6-EET <=> 5,6-DHET. 5,6-EET + H2O <=> 5,6-DHET (R07111, EC 3.3.2.10). Catalysed by soluble epoxide hydrolase / lipid-phosphate phosphatase: Ephx2.
* Arachidonate <=> 8(S)-HPETE. Arachidonate + Oxygen <=> 8(S)-HPETE (R07053, EC 1.13.11.-). Catalysed by arachidonate 15-lipoxygenase (second type) / 8-lipoxygenase (S-type): Alox15b (114693239).
* Prostaglandin H2 <=> Prostaglandin I2 (R02267, EC 5.3.99.4). Catalysed by prostacyclin synthase: Ptgis (114692661).
* Prostaglandin D2 <=> Prostaglandin H2. Prostaglandin H2 <=> Prostaglandin D2 (R02266, EC 5.3.99.2). Catalysed by prostaglandin-H2 D-isomerase: Ptgds (114692791); prostaglandin-H2 D-isomerase / glutathione transferase: Hpgds.
* Thromboxane A2 <=> Prostaglandin H2. Prostaglandin H2 <=> Thromboxane A2 (R02268, EC 5.3.99.5). Catalysed by thromboxane-A synthase: Tbxas1 (114706813).
* Nicotinamide-beta-riboside <=> Nicotinamide. Nicotinamide-beta-riboside + Orthophosphate <=> Nicotinamide + alpha-D-Ribose 1-phosphate (R02294, EC 2.4.2.1). Catalysed by purine-nucleoside phosphorylase: Pnp.
* Nicotinamide-beta-riboside <=> Nicotinamide D-ribonucleotide. Nicotinamide D-ribonucleotide + H2O <=> Nicotinamide-beta-riboside + Orthophosphate (R02323, EC 3.1.3.5). Catalysed by 5'-nucleotidase: Nt5c1a, Nt5m, 114692019, Nt5c2, 114703286, Nt5c; 5'-nucleotidase: Nt5e.
* Nicotinamide D-ribonucleotide <=> NAD+. NAD+ + H2O <=> AMP + Nicotinamide D-ribonucleotide (R00103, EC 3.6.1.22, 3.6.1.9). Catalysed by ectonucleotide pyrophosphatase/phosphodiesterase family member 1/3: Enpp3, Enpp1; NAD+ diphosphatase: Nudt12, Nudt13.
* Nicotinamide D-ribonucleotide <=> NAD+. ATP + Nicotinamide D-ribonucleotide <=> Diphosphate + NAD+ (R00137, EC 2.7.7.1, 2.7.7.18). Catalysed by nicotinamide mononucleotide adenylyltransferase: Nmnat3, Nmnat1.
* Nicotinamide D-ribonucleotide <=> Nicotinamide. Nicotinamide D-ribonucleotide + Diphosphate <=> Nicotinamide + 5-Phospho-alpha-D-ribose 1-diphosphate (R01271, EC 2.4.2.12). Catalysed by nicotinamide phosphoribosyltransferase: 114688826, Nampt (114708446).
* Nicotinamide-beta-riboside <=> Nicotinamide D-ribonucleotide. ATP + Nicotinamide-beta-riboside <=> ADP + Nicotinamide D-ribonucleotide (R02324, EC 2.7.1.22). Catalysed by nicotinamide/nicotinate riboside kinase: Nmrk1.
* Bilirubin <=> Bilirubin beta-diglucuronide. 2 UDP-glucuronate + Bilirubin <=> 2 UDP + Bilirubin beta-diglucuronide (R02389, EC 2.4.1.17). Catalysed by glucuronosyltransferase: 114689652, 114689669, 114689681, 114697845, 114697846, 114697847, 114697897, 114707468, 114707555, 114707680, 114707815, 114707886, 114707957, 114708159, 114708219, 114708309.
* Bilirubin <=> Biliverdin. Bilirubin + NAD+ <=> Biliverdin + NADH + H+ (R02391, EC 1.3.1.24). Catalysed by biliverdin reductase: Blvra (114709079); biliverdin reductase / flavin reductase: Blvrb (114681553).
* Bilirubin <=> Biliverdin. Bilirubin + NADP+ <=> Biliverdin + NADPH + H+ (R02393, EC 1.3.1.24). Catalysed by biliverdin reductase: Blvra; biliverdin reductase / flavin reductase: Blvrb.
* Cysteamine <=> Hypotaurine. Cysteamine + Oxygen <=> Hypotaurine (R02467, EC 1.13.11.19). Catalysed by cysteamine dioxygenase: Ado (114698524).
* Deoxycytidine <=> Deoxyuridine. Deoxycytidine + H2O <=> Deoxyuridine + Ammonia (R02485, EC 3.5.4.5). Catalysed by cytidine deaminase: Cda; cytidine deaminase: Cdadc1.
* Deoxyuridine <=> dUMP. ATP + Deoxyuridine <=> ADP + dUMP (R02099, EC 2.7.1.21). Catalysed by thymidine kinase: Tk2, Tk1.
* Deoxyuridine <=> dUMP. dUMP + H2O <=> Deoxyuridine + Orthophosphate (R02102, EC 3.1.3.5, 3.1.3.89). Catalysed by 5'-nucleotidase: Nt5c1a, Nt5m, 114692019, Nt5c2, 114703286, Nt5c; 5'-deoxynucleotidase: Hddc2, 114695970; 5'-nucleotidase: Nt5e.
* Deoxyuridine <=> Uracil. Deoxyuridine + Orthophosphate <=> Uracil + 2-Deoxy-D-ribose 1-phosphate (R02484, EC 2.4.2.3, 2.4.2.4, 2.4.2.1). Catalysed by uridine phosphorylase: Upp2, Upp1; thymidine phosphorylase: Tymp; purine-nucleoside phosphorylase: Pnp.
* (R)-Lactaldehyde <=> Methylglyoxal. (R)-Lactaldehyde + NAD+ <=> Methylglyoxal + NADH + H+ (R02527, EC 1.1.1.79). Catalysed by glyoxylate/hydroxypyruvate reductase: Grhpr.
* (R)-S-Lactoylglutathione <=> Methylglyoxal. (R)-S-Lactoylglutathione <=> Glutathione + Methylglyoxal (R02530, EC 4.4.1.5). Catalysed by lactoylglutathione lyase: Glo1 (114703990), 119086842.
* Prostaglandin F2alpha <=> Prostaglandin E2. Prostaglandin F2alpha + NADP+ <=> Prostaglandin E2 + NADPH + H+ (R02581, EC 1.1.1.184, 1.1.1.189). Catalysed by carbonyl reductase 1: 114689098, 114700346, 119088843; carbonyl reductase 2: 114680634, 114703961; carbonyl reductase 3: Cbr3 (114700380).
* Prostaglandin E2 <=> Prostaglandin H2. Prostaglandin H2 <=> Prostaglandin E2 (R02265, EC 5.3.99.3). Catalysed by microsomal prostaglandin-E synthase 2: Ptges2 (114703801); microsomal prostaglandin-E synthase 1: Ptges (114703768); cytosolic prostaglandin-E synthase: Ptges3 (114686919).
* N-Trimethyl-2-aminoethylphosphonate <=> CMP-N-trimethyl-2-aminoethylphosphonate. CTP + N-Trimethyl-2-aminoethylphosphonate <=> Diphosphate + CMP-N-trimethyl-2-aminoethylphosphonate (R02590, EC 2.7.7.15). Catalysed by choline-phosphate cytidylyltransferase: Pcyt1a, Pcyt1b.
* CMP-N-trimethyl-2-aminoethylphosphonate <=> Diacylglyceryl-N-trimethyl-2-aminoethylphosphonate. CMP-N-trimethyl-2-aminoethylphosphonate + 1,2-Diacyl-sn-glycerol <=> CMP + Diacylglyceryl-N-trimethyl-2-aminoethylphosphonate (R04922, EC 2.7.8.2). Catalysed by diacylglycerol cholinephosphotransferase: Chpt1, 114709226; choline/ethanolamine phosphotransferase: Cept1.
* beta-D-Fructose 2,6-bisphosphate <=> beta-D-Fructose 6-phosphate. beta-D-Fructose 2,6-bisphosphate + H2O <=> beta-D-Fructose 6-phosphate + Orthophosphate (R02731, EC 3.1.3.46). Catalysed by 6-phosphofructo-2-kinase / fructose-2,6-biphosphatase 3: Pfkfb3 (114708214); fructose-2,6-bisphosphatase: Tigar (114701441), 114704597.
* beta-D-Fructose 6-phosphate <=> alpha-D-Glucose 6-phosphate. alpha-D-Glucose 6-phosphate <=> beta-D-Fructose 6-phosphate (R02740, EC 5.3.1.9). Catalysed by glucose-6-phosphate isomerase: Gpi.
* 2-Deoxy-D-ribose 1-phosphate <=> 2-Deoxy-D-ribose 5-phosphate (R02749, EC 5.4.2.7). Catalysed by phosphoglucomutase / phosphopentomutase: Pgm2.
* 2-Deoxy-D-ribose 5-phosphate <=> D-Glyceraldehyde 3-phosphate. 2-Deoxy-D-ribose 5-phosphate <=> D-Glyceraldehyde 3-phosphate + Acetaldehyde (R01066, EC 4.1.2.4). Catalysed by deoxyribose-phosphate aldolase: Dera (114695036).
* 2-Deoxy-D-ribose 5-phosphate <=> Deoxyribose. 2-Deoxy-D-ribose 5-phosphate + ADP <=> Deoxyribose + ATP (R02750, EC 2.7.1.15). Catalysed by ribokinase: Rbks.
* 3-Oxoacyl-[acyl-carrier protein] <=> (3R)-3-Hydroxyacyl-[acyl-carrier protein]. (3R)-3-Hydroxyacyl-[acyl-carrier protein] + NADP+ <=> 3-Oxoacyl-[acyl-carrier protein] + NADPH + H+ (R02767, EC 1.1.1.-). Catalysed by carbonyl reductase 4 / 3-oxoacyl-[acyl-carrier protein] reductase beta subunit: Cbr4.
* (3R)-3-Hydroxyacyl-[acyl-carrier protein] <=> trans-2,3-Dehydroacyl-[acyl-carrier protein]. (3R)-3-Hydroxyacyl-[acyl-carrier protein] <=> trans-2,3-Dehydroacyl-[acyl-carrier protein] + H2O (R10208, EC 4.2.1.-). Catalysed by 3-hydroxyacyl-thioester dehydratase, animal type: Htd2.
* P1,P4-Bis(5'-xanthosyl) tetraphosphate <=> XTP. P1,P4-Bis(5'-xanthosyl) tetraphosphate + H2O <=> XTP + Xanthosine 5'-phosphate (R02805, EC 3.6.1.17). Catalysed by bis(5'-nucleosidyl)-tetraphosphatase: Nudt2.
* XTP <=> Xanthosine 5'-phosphate. XTP + H2O <=> Xanthosine 5'-phosphate + Diphosphate (R02720, EC 3.6.1.66). Catalysed by XTP/dITP diphosphohydrolase: Itpa.
* 21-Deoxycortisol <=> Cortisol. 21-Deoxycortisol + [Reduced NADPH---hemoprotein reductase] + Oxygen <=> Cortisol + [Oxidized NADPH---hemoprotein reductase] + H2O (R02838, EC 1.14.14.16). Catalysed by steroid 21-monooxygenase: 114705894.
* 5-Hydroxyindoleacetaldehyde <=> Serotonin. Serotonin + H2O + Oxygen <=> 5-Hydroxyindoleacetaldehyde + Ammonia + Hydrogen peroxide (R02908, EC 1.4.3.4). Catalysed by monoamine oxidase: Maob, 114697631.
* Pantetheine <=> Pantetheine 4'-phosphate. ATP + Pantetheine <=> ADP + Pantetheine 4'-phosphate (R02971, EC 2.7.1.33). Catalysed by type II pantothenate kinase: Pank1, Pank3, Pank2.
* Leukotriene B4 <=> Leukotriene A4. Leukotriene A4 + H2O <=> Leukotriene B4 (R03057, EC 3.3.2.6). Catalysed by leukotriene-A4 hydrolase: Lta4h (114700560).
* Leukotriene A4 <=> 5(S)-HPETE. 5(S)-HPETE <=> Leukotriene A4 + H2O (R03058, EC 1.13.11.34). Catalysed by arachidonate 5-lipoxygenase: Alox5 (114689650).
* 5(S)-HPETE <=> Arachidonate. Arachidonate + Oxygen <=> 5(S)-HPETE (R01595, EC 1.13.11.34). Catalysed by arachidonate 5-lipoxygenase: Alox5.
* 5(S)-HPETE <=> 5(S)-HETE. 2 Glutathione + 5(S)-HPETE <=> Glutathione disulfide + 5(S)-HETE + H2O (R07034, EC 1.11.1.12). Catalysed by phospholipid-hydroperoxide glutathione peroxidase: Gpx4.
* Leukotriene C4 <=> Leukotriene A4. Leukotriene A4 + Glutathione <=> Leukotriene C4 (R03059, EC 4.4.1.20). Catalysed by leukotriene-C4 synthase: Ltc4s (114681491).
* 3-Mercaptolactate <=> Mercaptopyruvate. 3-Mercaptolactate + NAD+ <=> Mercaptopyruvate + NADH + H+ (R03104, EC 1.1.1.27). Catalysed by L-lactate dehydrogenase: 114685644, 114685648, 114685649, 114697278, Ldhb.
* N-Formyl-L-aspartate <=> L-Aspartate. N-Formyl-L-aspartate + H2O <=> Formate + L-Aspartate (R00526, EC 3.5.1.15). Catalysed by aspartoacylase: Aspa.
* 4-Trimethylammoniobutanal <=> 4-Trimethylammoniobutanoate. 4-Trimethylammoniobutanal + NAD+ + H2O <=> 4-Trimethylammoniobutanoate + NADH + H+ (R03283, EC 1.2.1.3, 1.2.1.47). Catalysed by aldehyde dehydrogenase (NAD+): Aldh2, Aldh3a2, Aldh1b1, Aldh16a1; aldehyde dehydrogenase family 9 member A1: Aldh9a1, 114694603, 114695271; aldehyde dehydrogenase family 7 member A1: Aldh7a1.
* 4-Trimethylammoniobutanoate <=> Carnitine. 4-Trimethylammoniobutanoate + 2-Oxoglutarate + Oxygen <=> Carnitine + Succinate + CO2 (R02397, EC 1.14.11.1). Catalysed by gamma-butyrobetaine dioxygenase: Bbox1 (114702106).
* D-myo-Inositol 1,3-bisphosphate <=> Inositol 1-phosphate. D-myo-Inositol 1,3-bisphosphate + H2O <=> Inositol 1-phosphate + Orthophosphate (R03330, EC 3.1.3.64). Catalysed by myotubularin: Mtm1.
* Protein lysine <=> Procollagen 5-hydroxy-L-lysine. Protein lysine + 2-Oxoglutarate + Oxygen <=> Procollagen 5-hydroxy-L-lysine + Succinate + CO2 (R03376, EC 1.14.11.4). Catalysed by procollagen-lysine,2-oxoglutarate 5-dioxygenase 1: Plod1 (114685521); procollagen-lysine,2-oxoglutarate 5-dioxygenase 2: Plod2 (114690955); lysyl hydroxylase/galactosyltransferase/glucosyltransferase: Plod3 (114710313).
* Procollagen 5-hydroxy-L-lysine <=> 5-(D-Galactosyloxy)-L-lysine-procollagen. UDP-alpha-D-galactose + Procollagen 5-hydroxy-L-lysine <=> UDP + 5-(D-Galactosyloxy)-L-lysine-procollagen (R03380, EC 2.4.1.50). Catalysed by collagen beta-1,O-galactosyltransferase: Colgalt1 (114682092); lysyl hydroxylase/galactosyltransferase/glucosyltransferase: Plod3.
* L-Hydroxylysine <=> 5-Phosphooxy-L-lysine. GTP + L-Hydroxylysine <=> GDP + 5-Phosphooxy-L-lysine (R03378, EC 2.7.1.81). Catalysed by hydroxylysine kinase: Hykk (114690298).
* 5-Phosphooxy-L-lysine <=> L-2-Aminoadipate 6-semialdehyde. 5-Phosphooxy-L-lysine + H2O <=> L-2-Aminoadipate 6-semialdehyde + Ammonia + Orthophosphate (R10270, EC 4.2.3.134). Catalysed by 5-phosphonooxy-L-lysine phospho-lyase: Phykpl (114683057).
* 1-(1-Alkenyl)-sn-glycero-3-phosphoethanolamine <=> sn-Glycero-3-phosphoethanolamine. 1-(1-Alkenyl)-sn-glycero-3-phosphoethanolamine + H2O <=> Aldehyde + sn-Glycero-3-phosphoethanolamine (R03415, EC 3.3.2.2). Catalysed by alkenylglycerophosphocholine hydrolase: Tmem86a (114685647), Tmem86b (114687716).
* N6,N6,N6-Trimethyl-L-lysine <=> (3S)-3-Hydroxy-N6,N6,N6-trimethyl-L-lysine. N6,N6,N6-Trimethyl-L-lysine + 2-Oxoglutarate + Oxygen <=> (3S)-3-Hydroxy-N6,N6,N6-trimethyl-L-lysine + Succinate + CO2 (R03451, EC 1.14.11.8). Catalysed by trimethyllysine dioxygenase: Tmlhe (114706214).
* 1D-myo-Inositol 3,4,5,6-tetrakisphosphate <=> 1D-myo-Inositol 1,3,4,5,6-pentakisphosphate. ATP + 1D-myo-Inositol 3,4,5,6-tetrakisphosphate <=> ADP + 1D-myo-Inositol 1,3,4,5,6-pentakisphosphate (R03479, EC 2.7.1.134). Catalysed by inositol-1,3,4-trisphosphate 5/6-kinase / inositol-tetrakisphosphate 1-kinase: Itpk1.
* Phylloquinone <=> Vitamin K1 epoxide. Phylloquinone + Oxidized dithiothreitol + H2O <=> Vitamin K1 epoxide + Dithiothreitol (R03511, EC 1.17.4.4). Catalysed by vitamin-K-epoxide reductase (warfarin-sensitive): Vkorc1l1 (114693670), Vkorc1 (114704396).
* Vitamin K1 epoxide <=> Phylloquinol. Gla protein + Vitamin K1 epoxide + H2O <=> Gla protein precursor + Phylloquinol + CO2 + Oxygen (R05144, EC 4.1.1.90). Catalysed by vitamin K-dependent gamma-carboxylase: Ggcx (114681594).
* 2-Hydroxyglutarate <=> 2-Oxoglutarate. 2-Hydroxyglutarate + FAD <=> 2-Oxoglutarate + FADH2 (R03534, EC 1.1.99.2). Catalysed by 2-hydroxyglutarate dehydrogenase: L2hgdh (114684211), 114699469.
* Carbamate <=> Carbamoyl phosphate. ATP + Carbamate <=> ADP + Carbamoyl phosphate (R01395, EC 6.3.5.5). Catalysed by carbamoyl-phosphate synthase / aspartate carbamoyltransferase / dihydroorotase: Cad.
* L-Selenocysteine <=> L-Alanine + Hydrogen selenide. L-Selenocysteine + Reduced acceptor <=> Hydrogen selenide + L-Alanine + Acceptor (R03599, EC 4.4.1.16). Catalysed by selenocysteine lyase: Scly (114700685).
* Hydrogen selenide <=> Selenophosphoric acid. ATP + Hydrogen selenide + H2O <=> AMP + Selenophosphoric acid + Orthophosphate (R03595, EC 2.7.9.3). Catalysed by selenide, water dikinase: Sephs2 (114704366), Sephs1 (114708547).
* Selenophosphoric acid <=> L-Selenocysteinyl-tRNA(Sec). O-Phosphoseryl-tRNA(Sec) + Selenophosphoric acid + H2O <=> L-Selenocysteinyl-tRNA(Sec) + 2 Orthophosphate (R08224, EC 2.9.1.2). Catalysed by O-phospho-L-seryl-tRNASec:L-selenocysteinyl-tRNA synthase: Sepsecs (114690898).
* (9Z,11E)-(13S)-13-Hydroperoxyoctadeca-9,11-dienoic acid <=> Linoleate. Linoleate + Oxygen <=> (9Z,11E)-(13S)-13-Hydroperoxyoctadeca-9,11-dienoic acid (R03626, EC 1.13.11.33). Catalysed by arachidonate 15-lipoxygenase: 114693249.
* Linoleate <=> Phosphatidylcholine. Phosphatidylcholine + H2O <=> 1-Acyl-sn-glycero-3-phosphocholine + Linoleate (R07064, EC 3.1.1.4). Catalysed by secretory phospholipase A2: 114681301, Pla2g1b, 114681335, 114682603, Pla2g12a, 114687364, 114687366, 114687369, 114689085, 114689271, 114689380, Pla2g3, Pla2g2e, Pla2g2d, Pla2g2f, Pla2g5, Pla2g2a, Pla2g2c, 114703420, 114707339, Pla2g12b, 119086582, 119086583, 119087084, 119087086, 119087201; phospholipase B1, membrane-associated: Plb1; cytosolic phospholipase A2: Pla2g4e, Pla2g4b, Pla2g4d, Pla2g4f, Pla2g4a, Pla2g4c; calcium-independent phospholipase A2: Pla2g6; HRAS-like suppressor 3: 114680680.
* Glutaminyl-tRNA <=> L-Glutamine. ATP + L-Glutamine + tRNA(Gln) <=> AMP + Diphosphate + Glutaminyl-tRNA (R03652, EC 6.1.1.18). Catalysed by glutaminyl-tRNA synthetase: Qars1 (114705206).
* L-Dopachrome <=> 5,6-Dihydroxyindole-2-carboxylate (R03673, EC 5.3.3.12). Catalysed by dopachrome tautomerase: Dct (114692467).
* 5,6-Dihydroxyindole-2-carboxylate <=> 5,6-Indolequinone-2-carboxylic acid. 2 5,6-Dihydroxyindole-2-carboxylate + Oxygen <=> 2 5,6-Indolequinone-2-carboxylic acid + 2 H2O (R08965, EC 1.14.18.-). Catalysed by tyrosinase-related protein 1: Tyrp1 (114695839).
* 5,6-Dihydroxyindole <=> Indole-5,6-quinone. 2 5,6-Dihydroxyindole + Oxygen <=> 2 Indole-5,6-quinone + 2 H2O (R04884, EC 1.14.18.1). Catalysed by tyrosinase: Tyr.
* 2-Dehydro-3-deoxy-L-fuconate <=> L-Fuconate. L-Fuconate <=> 2-Dehydro-3-deoxy-L-fuconate + H2O (R03688, EC 4.2.1.68). Catalysed by L-fuconate dehydratase: Enosf1 (114696424).
* Aminoacetone <=> Methylglyoxal. Aminoacetone + H2O + Oxygen <=> Methylglyoxal + Ammonia + Hydrogen peroxide (R02529, EC 1.4.3.21, 1.4.3.4). Catalysed by monoamine oxidase: Maob, 114697631; primary-amine oxidase: Aoc3, Aoc2.
* Linoleoyl-CoA <=> gamma-Linolenoyl-CoA. Linoleoyl-CoA + 2 Ferrocytochrome b5 + Oxygen + 2 H+ <=> gamma-Linolenoyl-CoA + 2 Ferricytochrome b5 + 2 H2O (R03814, EC 1.14.19.3). Catalysed by acyl-CoA 6-desaturase (Delta-6 desaturase): Fads2 (114703436).
* Phylloquinone <=> Phylloquinol. Phylloquinone + NADH + H+ <=> Phylloquinol + NAD+ (R03816, EC 1.6.5.2). Catalysed by NAD(P)H dehydrogenase (quinone): Nqo1.
* Tryparedoxin <=> Tryparedoxin disulfide. 2'-Deoxyribonucleoside diphosphate + Tryparedoxin disulfide + H2O <=> Ribonucleoside diphosphate + Tryparedoxin (R08363, EC 1.17.4.1). Catalysed by ribonucleoside-diphosphate reductase subunit M1: Rrm1; ribonucleoside-diphosphate reductase subunit M2: Rrm2b, Rrm2.
* Protein lysine <=> Protein N6-methyl-L-lysine. Protein lysine + S-Adenosyl-L-methionine <=> Protein N6-methyl-L-lysine + S-Adenosyl-L-homocysteine (R03875, EC 2.1.1.354, 2.1.1.355, 2.1.1.356, 2.1.1.357, 2.1.1.359, 2.1.1.360, 2.1.1.361, 2.1.1.364, 2.1.1.367, 2.1.1.370, 2.1.1.371, 2.1.1.60). Catalysed by [histone H3]-lysine9 N-methyltransferase (ecotropic virus integration site 1 protein): Mecom (114695325); [histone H3]-lysine4 N-trimethyltransferase ASH1L: Ash1l (114707881); [histone H3]-lysine4 N-trimethyltransferase MLL1: Kmt2a (114691187); [histone H3]-lysine4 N-trimethyltransferase MLL2: Kmt2d (114708576); [histone H3]-lysine4 N-trimethyltransferase MLL3: Kmt2c (114700061); [histone H3]-lysine4 N-trimethyltransferase MLL5: Kmt2e (114681829); [histone H3]-lysine9 N-trimethyltransferase SUV39H: 114686373, 114701015, Suv39h1 (114701306), Suv39h2 (114710826); [histone H3]-lysine9 N-trimethyltransferase EHMT: Ehmt1 (114692754), Ehmt2 (114705861); [histone H3]-lysine4 N-trimethyltransferase SETD1: Setd1a (114704387), Setd1b (114704545); [histone H3]-lysine36 N-trimethyltransferase: Setd2 (114705174); [histone H3]-lysine36 N-dimethyltransferase NSD2: 114683890, Nsd2 (114694059); [histone H3]-lysine4 N-dimethyltransferase / [histone H3]-lysine27 N-dimethyltransferase: Nsd3 (114681351); [histone H3]-lysine4/36 N-trimethyltransferase SMYD: Smyd1 (114685578), Smyd3 (114690645), Smyd2 (114698221); [histone H3]-lysine79 N-trimethyltransferase: Dot1l (114686509); [histone H4]-lysine20 N-methyltransferase SETD8: 114686055, Kmt5a (114704516); [histone H3]-lysine27 N-trimethyltransferase EZH2: Ezh2 (114698004); [histone H3]-lysine4 N-methyltransferase: Setd7 (114695856); [histone H3]-lysine9 N-trimethyltransferase PRDM2: Prdm2 (114700854); [histone H3]-lysine36 N-dimethyltransferase SETMAR: 114691976; [histone H3]-lysine4 N-trimethyltransferase MLL4: Kmt2b (114681635); [histone H3]-lysine36 N-dimethyltransferase NSD1: Nsd1 (114689293); [histone H3]-lysine27 N-trimethyltransferase EZH1: Ezh1 (114682787); [histone H3]-lysine9 N-trimethyltransferase SETDB2: Setdb2 (114693839); calmodulin-lysine N-methyltransferase: Camkmt (114709046); [histone H4]-lysine20 N-methyltransferase PRDM6: Prdm6 (114694780); [histone H3]-lysine4 N-trimethyltransferase PRDM7/9: Prdm9 (114691324); [histone H3]-lysine9 N-methyltransferase: Prdm16 (114708286).
